Kiwi (AsaLap/PlantGEMs): Valine, leucine and isoleucine biosynthesis
Organism: an organism or community that the file does not name
14 reactions and 33 genes.

1. tRNA synthetase class I (I, L, M and V) family protein, EC 6.1.1.4
   L-Leucine + tRNA(Leu)_c + ATP_c => L-Leucyl-tRNA(Leu)_c + AMP_c + Pyrophosphate_c  (cytosol)
   Genes: PSS10385

2. valyl-tRNA synthetase / valine--tRNA ligase (VALRS), EC 6.1.1.9
   L-Valine + tRNA(Val)_c + ATP_c => L-Valyl-tRNA(Val)_c + AMP_c + Pyrophosphate_c  (cytosol)
   Genes: PSS14124 or PSS33118 or PSS30042 or PSS26787

3. 3-isopropylmalate dehydrogenase, chloroplast, putative, EC 1.1.1.85
   (2R,3S)-3-Isopropylmalate + NAD+ <=> (2S)-2-Isopropyl-3-oxosuccinate + NADH + H+_c  (cytosol)
   Genes: PSR96056 or PSR96056

4. ketol-acid reductoisomerase, EC 1.1.1.86
   (R)-2,3-Dihydroxy-3-methylpentanoate + NADP+ <=> (R)-3-Hydroxy-3-methyl-2-oxopentanoate + NADPH + H+_c  (cytosol)
   Genes: PSS16460 or PSS05654

5. 3-isopropylmalate dehydrogenase, chloroplast, putative, EC 1.1.1.85
   2-Oxobutanoate + CO2_c + NADH + H+_c <=> D-erythro-3-Methylmalate + NAD+  (cytosol)
   Genes: PSR96056

6. ketol-acid reductoisomerase, EC 1.1.1.86
   (R)-2,3-Dihydroxy-3-methylbutanoate + NADP+ <=> 3-Hydroxy-3-methyl-2-oxobutanoic acid + NADPH  (cytosol)
   Genes: PSS16460 or PSS05654

7. dehydratase family, EC 4.2.1.9
   (R)-2,3-Dihydroxy-3-methylbutanoate => 3-Methyl-2-oxobutanoic acid + H2O_c  (cytosol)
   Genes: PSS35885

8. 2-isopropylmalate synthase, putative, EC 2.3.3.13
   Acetyl-CoA + 3-Methyl-2-oxobutanoic acid + H2O_c => (2S)-2-Isopropylmalate + CoA_c  (cytosol)
   Genes: PSS24516 or PSS35899 or PSS24516 or PSS35899 or PSS35899 or PSS24516 or PSS35899 or PSS24516

9. dehydratase family, EC 4.2.1.9
   (R)-2,3-Dihydroxy-3-methylpentanoate => (S)-3-Methyl-2-oxopentanoic acid + H2O_c  (cytosol)
   Genes: PSS35885

10. branched-chain amino acid aminotransferase 1 / branched-chain amino acid transaminase 1 (BCAT1), EC 2.6.1.42
   (S)-3-Methyl-2-oxopentanoic acid + L-Glutamate_c => L-Isoleucine + 2-Oxoglutarate_c  (cytosol)
   Genes: PSS31517 or PSR87900 or PSS31517 or PSS30667 or PSS31517 or PSS31517 or PSS31517 or PSS30667 or PSR87900 or PSR90041 or PSR86680

11. isoleucyl-tRNA synthetase, putative / isoleucine--tRNA ligase, putative, EC 6.1.1.5
   tRNA(Ile)_c + ATP_c + L-Isoleucine => L-Isoleucyl-tRNA(Ile)_c + AMP_c + Pyrophosphate_c  (cytosol)
   Genes: PSS35874 or PSS24083 or PSS24083

12. pyruvate dehydrogenase E1 component alpha subunit, chloroplast, EC 1.2.4.1, 2.2.1.6, 4.1.1.1
   Thiamin diphosphate_c + Pyruvate_c => 2-(alpha-Hydroxyethyl)thiamine diphosphate + CO2_c  (cytosol)
   Genes: PSS11657 or PSS26241 or PSS04262 or PSS11263 or PSS28675 or PSS13562 or PSS04911 or PSR98701 or PSS28675 or PSS13562 or PSR98701 or PSS04911 or PSS07666 or PSR95047 or PSS34700 or PSS10117 or PSR95047 or PSS34700 or PSS10117 or PSR95047 or PSS34700 or PSS10117 or PSS07633 or PSR89430 or PSR84732 or PSS34700 or PSR95047 or PSS10117

13. acetolactate synthase, chloroplast / acetohydroxy-acid synthase (ALS), EC 2.2.1.6
   2-(alpha-Hydroxyethyl)thiamine diphosphate + Pyruvate_c => (S)-2-Acetolactate + Thiamin diphosphate_c  (cytosol)
   Genes: PSS07666

14. acetolactate synthase, chloroplast / acetohydroxy-acid synthase (ALS), EC 2.2.1.6
   2-Oxobutanoate + 2-(alpha-Hydroxyethyl)thiamine diphosphate => (S)-2-Aceto-2-hydroxybutanoate + Thiamin diphosphate_c  (cytosol)
   Genes: PSS07666